One subsystem of SRR9206405.asm1 (Gibbons-Lab/2021_microbiome_course_data), a genome-scale metabolic model of an organism or community that the file does not name: 6 reactions and 5 genes.
The model file names no subsystems; reactions are grouped by the subsystem or pathway that their identifiers have in BiGG, VMH, KEGG or MetaCyc, so a group may be only a fragment of its pathway.

reaction | equation | compartment | EC | gene rule | PMID
Acetyl-CoA synthetase | Acetate + ATP + CoA -> Acetyl-CoA + AMP + Diphosphate | cytosol | - | k141_11_25 | -
Isocitrate:NADP+ oxidoreductase (decarboxylating) | Isocitrate + NADP+ <-> H+ + NADPH + Oxalosuccinate | cytosol | - | k141_14_64 | -
Oxalosuccinate carboxy-lyase (2-oxoglutarate-forming) | H+ + Oxalosuccinate -> 2-Oxoglutarate + CO2 | cytosol | - | k141_14_64 | -
Phosphofructokinase (s7p) | ATP + Sedoheptulose 7-phosphate -> ADP + Sedoheptulose 1,7-bisphosphate + H+ | cytosol | - | k141_14_69 | -
D-ribulokinase (reversible) | ATP + D-Ribulose -> ADP + D-Ribulose 5-phosphate + H+ | cytosol | - | k141_43_281 | -
Succinate dehydrogenase dehydrogenase (menaquinone 8 as acceptor) | FAD + 2 H+ + Menaquinone 7 + Succinate -> FADH2 + Fumarate + Menaquinol 7 | cytosol | - | k141_39_26 | -

Genes: k141_11_25, k141_14_64, k141_14_69, k141_43_281, k141_39_26

Subsystem: Energy Production and Conversion